Pathway: Pinene, camphor and geraniol degradation - Escherichia coli O104:H4 2009EL-2071 (EAEC)
KEGG pathway eso00907
Organism: Escherichia coli O104:H4 2009EL-2071 (EAEC) (Prokaryotes > Bacteria > Enterobacteria > Escherichia)
Projected from a reference pathway through KEGG orthologs, so not all of it need apply to this organism.
Class: Metabolism > Metabolism of terpenoids and polyketides

Reactions
  Geraniol => Geranial. Geraniol + NADP+ <=> Geranial + NADPH + H+ (R03581, EC 1.1.1.183). Catalysed by alcohol/geraniol dehydrogenase (NADP+): O3O_03100.
  7-Methyl-3-oxo-6-octenoyl-CoA => 5-Methylhex-4-enoyl-CoA. 7-Methyl-3-oxo-6-octenoyl-CoA + CoA <=> 5-Methylhex-4-enoyl-CoA + Acetyl-CoA (R08091, EC 2.3.1.16). Catalysed by acetyl-CoA acyltransferase: fadI (O3O_17850), fadA (O3O_00695).
  (2E)-5-Methylhexa-2,4-dienoyl-CoA => 3-Hydroxy-5-methylhex-4-enoyl-CoA. (2E)-5-Methylhexa-2,4-dienoyl-CoA + H2O <=> 3-Hydroxy-5-methylhex-4-enoyl-CoA (R08093, EC 4.2.1.17). Catalysed by enoyl-CoA hydratase: O3O_12125; 3-hydroxyacyl-CoA dehydrogenase / enoyl-CoA hydratase / 3-hydroxybutyryl-CoA epimerase: fadJ (O3O_17845); 3-hydroxyacyl-CoA dehydrogenase / enoyl-CoA hydratase / 3-hydroxybutyryl-CoA epimerase / enoyl-CoA isomerase: fadB (O3O_00700).
  3-Hydroxy-5-methylhex-4-enoyl-CoA => 5-Methyl-3-oxo-4-hexenoyl-CoA. 3-Hydroxy-5-methylhex-4-enoyl-CoA + NAD+ <=> 5-Methyl-3-oxo-4-hexenoyl-CoA + NADH + H+ (R08094, EC 1.1.1.35). Catalysed by 3-hydroxyacyl-CoA dehydrogenase / enoyl-CoA hydratase / 3-hydroxybutyryl-CoA epimerase: fadJ; 3-hydroxyacyl-CoA dehydrogenase / enoyl-CoA hydratase / 3-hydroxybutyryl-CoA epimerase / enoyl-CoA isomerase: fadB.
  5-Methyl-3-oxo-4-hexenoyl-CoA => 3-Methylcrotonyl-CoA. 5-Methyl-3-oxo-4-hexenoyl-CoA + CoA <=> 3-Methylcrotonyl-CoA + Acetyl-CoA (R08095, EC 2.3.1.16). Catalysed by acetyl-CoA acyltransferase: fadI, fadA.
  cis-2-Methyl-5-isopropylhexa-2,5-dienoyl-CoA => 3-Hydroxy-2,6-dimethyl-5-methylene-heptanoyl-CoA. cis-2-Methyl-5-isopropylhexa-2,5-dienoyl-CoA + H2O <=> 3-Hydroxy-2,6-dimethyl-5-methylene-heptanoyl-CoA (R06411, EC 4.2.1.17). Catalysed by enoyl-CoA hydratase: O3O_12125; 3-hydroxyacyl-CoA dehydrogenase / enoyl-CoA hydratase / 3-hydroxybutyryl-CoA epimerase: fadJ; 3-hydroxyacyl-CoA dehydrogenase / enoyl-CoA hydratase / 3-hydroxybutyryl-CoA epimerase / enoyl-CoA isomerase: fadB.
  trans-2-Methyl-5-isopropylhexa-2,5-dienoyl-CoA => 3-Hydroxy-2,6-dimethyl-5-methylene-heptanoyl-CoA. trans-2-Methyl-5-isopropylhexa-2,5-dienoyl-CoA + H2O <=> 3-Hydroxy-2,6-dimethyl-5-methylene-heptanoyl-CoA (R06412, EC 4.2.1.17). Catalysed by enoyl-CoA hydratase: O3O_12125; 3-hydroxyacyl-CoA dehydrogenase / enoyl-CoA hydratase / 3-hydroxybutyryl-CoA epimerase: fadJ; 3-hydroxyacyl-CoA dehydrogenase / enoyl-CoA hydratase / 3-hydroxybutyryl-CoA epimerase / enoyl-CoA isomerase: fadB.
  Nerol => cis-Citral. Nerol + NADP+ <=> cis-Citral + NADPH + H+ (R08083, EC 1.1.1.183). Catalysed by alcohol/geraniol dehydrogenase (NADP+): O3O_03100.
